Reactions with no subsystem in Clostridium saccharolyticum (strain ATCC 35040 / DSM 2544 / NRCC 2533 / WM1) (part 3 of 4)
Subsystem of Path2Models BMID000000141057, a genome-scale metabolic model of Clostridium saccharolyticum (strain ATCC 35040 / DSM 2544 / NRCC 2533 / WM1). It holds 631 reactions and 477 genes.

reaction | equation | compartment | EC | gene rule | PMID
MNXR22886_i | H(+) + 3-methyl-2-oxobutanoate <-> CO(2) + isobutyraldehyde | intracellular | 4.1.1.72 | MetaCyc_GHTP_3735_MONOMER | -
MNXR55115_i | H(+) + H(+) + 3-ureido-isobutyrate + H2O <-> CO(2) + NH4(+) + (R)-3-aminoisobutyric acid zwitterion | intracellular | 3.5.1.6 | MetaCyc_GHTP_402_MONOMER | -
MNXR21402_i | N-acetylmuramoyl-L-alanyl-D-isoglutaminyl-N-(β-D-asparatyl)-L-lysyl-D-alanine-diphosphoundecaprenyl-N-acetylglucosamine + NH4(+) <-> N-acetylmuramoyl-L-alanyl-D-isoglutaminyl-N-(β-D-asparaginyl)-L-lysyl-D-alanine-diphosphoundecaprenyl-N-acetylglucosamine + H2O | intracellular | - | - | -
MNXR62355_i | H(+) + a peptidoglycan dimer (tetrapeptide) + Undecaprenyl diphosphate <-> 2 N-acetylmuramoyl-L-alanyl-D-isoglutaminyl-N-(β-D-asparaginyl)-L-lysyl-D-alanine-diphosphoundecaprenyl-N-acetylglucosamine | intracellular | 2.4.1.129 | MetaCyc_GHTP_1356_MONOMER or MetaCyc_GHTP_1621_MONOMER or MetaCyc_GHTP_2293_MONOMER or MetaCyc_GHTP_2527_MONOMER or MetaCyc_GHTP_2528_MONOMER or MetaCyc_GHTP_3130_MONOMER or MetaCyc_GHTP_3413_MONOMER | -
MNXR21404_i | H(+) + N-acetylmuramoyl-L-alanyl-D-glutamyl-L-lysyl-D-alanine-diphosphoundecaprenyl-N-acetylglucosamine + NH4(+) <-> H(+) + N-acetylmuramoyl-L-alanyl-D-isoglutaminyl-L-lysyl-D-alanyl-diphosphoundecaprenyl-N-acetylglucosamine + H2O | intracellular | - | - | -
MNXR21403_i | H(+) + N-acetylmuramoyl-L-alanyl-D-isoglutaminyl-N-(β-D-asparatyl)-L-lysyl-D-alanine-diphosphoundecaprenyl-N-acetylglucosamine + ADP + phosphate <-> N-acetylmuramoyl-L-alanyl-D-isoglutaminyl-L-lysyl-D-alanyl-diphosphoundecaprenyl-N-acetylglucosamine + ATP + D-aspartate(1-) | intracellular | 6.3.1.12 | - | -
MNXR62024_i | H(+) + isobutyryl-CoA + FAD <-> H(+) + FADH2 + methylacrylyl-CoA | intracellular | 1.3.8.- | MetaCyc_GHTP_4009_MONOMER | -
MNXR62029_i | H2O + methylacrylyl-CoA <-> 3-hydroxy-2-methylpropanoyl-CoA(4-) | intracellular | 4.2.1.17 | MetaCyc_GHTP_4011_MONOMER | -
MNXR5724_i: 3-Hydroxy-2-methylpropanoyl-CoA hydrolase | H(+) + CoA + 3-hydroxy-2-isobutyrate <-> 3-hydroxy-2-methylpropanoyl-CoA(4-) + H2O | intracellular | 3.1.2.4 | MetaCyc_GHTP_4011_MONOMER | -
MNXR23953_i | H(+) + NADH(2-) + a trans tetradec-2-enoyl-[acp] <-> a myristoyl-[acp] + NAD(+) | intracellular | 1.3.1.9 | - | -
MNXR23952_i | H(+) + NADH(2-) + a trans dodec-2-enoyl-[acp] <-> a dodecanoyl-[acp] + NAD(+) | intracellular | 1.3.1.9 | - | -
MNXR23951_i | H(+) + NADH(2-) + a trans-Δ2-decenoyl-[acp] <-> a decanoyl-[acp] + NAD(+) | intracellular | 1.3.1.9 | - | -
MNXR23950_i | H(+) + NADH(2-) + a trans oct-2-enoyl-[acp] <-> an octanoyl-[acp] + NAD(+) | intracellular | 1.3.1.9 | - | -
MNXR23949_i | H(+) + NADH(2-) + a trans hex-2-enoyl-[acp] <-> a hexanoyl-[acp] + NAD(+) | intracellular | 1.3.1.9 | - | -
MNXR61444_i | H(+) + NADH(2-) + 3-oxo-fatty acyl-CoA(4-) <-> a (3S)-3-hydroxyacyl-CoA + NAD(+) | intracellular | 1.1.1.211, 1.1.1.35 | MetaCyc_GHTP_4011_MONOMER | -
MNXR20333_i | H2O + a trans-2-enoyl-CoA <-> a (3S)-3-hydroxyacyl-CoA | intracellular | 4.2.1.17, 4.2.1.74 | MetaCyc_GHTP_4011_MONOMER | -
MNXR20609_i | a (3R)-3-hydroxyacyl-CoA <-> a (3S)-3-hydroxyacyl-CoA | intracellular | 5.1.2.3 | - | -
MNXR61443_i | H(+) + NADH(2-) + 2-methylacetoacetyl-CoA(4-) <-> 2-methyl-3-hydroxybutyryl-CoA + NAD(+) | intracellular | 1.1.1.178 | MetaCyc_GHTP_45_MONOMER | -
MNXR64201_i | H2O + 2-methylbut-2-enoyl-CoA <-> 2-methyl-3-hydroxybutyryl-CoA | intracellular | 4.2.1.17 | MetaCyc_GHTP_4011_MONOMER | -
MNXR37261_i | H2O + NAD(+) + precorrin-3B <-> H(+) + NADH(2-) + precorrin-3A(7-) + dioxygen | intracellular | 1.14.13.83 | - | -
MNXR23934_i | H(+) + NADH(2-) + a trans-octadec-2-enoyl-[acp] <-> a stearoyl-[acp] + NAD(+) | intracellular | 1.3.1.9 | - | -
MNXR20704_i | H2O + octanal + NAD(+) <-> 2 H(+) + NADH(2-) + octanoate | intracellular | 1.2.1.3 | MetaCyc_GHTP_1776_MONOMER or MetaCyc_GHTP_1873_MONOMER or MetaCyc_GHTP_4098_MONOMER | -
MNXR22914_i | H(+) + NADH(2-) + 3-methylthiopropanal <-> 3-methylthiopropanol + NAD(+) | intracellular | 1.1.1.1 | MetaCyc_GHTP_596_MONOMER or MetaCyc_GHTP_4052_MONOMER | -
MNXR59606_i: alkane,reduced-flavoprotein:oxygen oxidoreductase (RH-hydroxylating) | H2O + an oxidized flavoprotein + a primary alcohol <-> a reduced flavoprotein + A + dioxygen | intracellular | 1.14.14.1 | MetaCyc_GHTP_1922_MONOMER | -
MNXR61712_i | an N-acetyl-β-D-hexosaminide + H2O <-> an N-acetyl-β-D-hexosamine + A | intracellular | 3.2.1.52 | MetaCyc_GHTP_3677_MONOMER | -
MNXR62547_i | A + alpha-D-galactose <-> H2O + alpha-D-galactoside | intracellular | 3.2.1.22 | MetaCyc_GHTP_4295_MONOMER | -
MNXR61707_i | A + alpha-L-rhamnopyranose <-> an α L-rhamnoside + H2O | intracellular | 3.2.1.40 | MetaCyc_GHTP_1209_MONOMER or MetaCyc_GHTP_1485_MONOMER | -
MNXR4893_i: superoxide:superoxide oxidoreductase | 2 H(+) + 2 superoxide <-> hydrogen peroxide + dioxygen | intracellular | 1.15.1.1 | MetaCyc_GHTP_1287_MONOMER or MetaCyc_GHTP_2994_MONOMER | -
MNXR4115_i | H(+) + precorrin-3A(7-) + S-adenosyl-L-homocysteine <-> S-adenosyl-L-methionine + precorrin-2(7-) | intracellular | 2.1.1.130 | MetaCyc_GHTP_2481_MONOMER | -
MNXR37815_i | H(+) + S-adenosyl-L-homocysteine + cobalt-precorrin-3 <-> S-adenosyl-L-methionine + cobalt-precorrin-2 | intracellular | 2.1.1.151 | MetaCyc_GHTP_2481_MONOMER | -
MNXR36765_i | 2 H(+) + precorrin-4(8-) + S-adenosyl-L-homocysteine <-> S-adenosyl-L-methionine + precorrin-3B | intracellular | 2.1.1.131 | MetaCyc_GHTP_2478_MONOMER | -
MNXR61995_i | CoA + 3-oxo-fatty acyl-CoA(4-) <-> acetyl-CoA(4-) + a 2,3,4-saturated fatty acyl CoA | intracellular | 2.3.1.16 | - | -
MNXR61858_i | diphosphate(3-) + AMP + a 2,3,4-saturated fatty acyl CoA <-> CoA + ATP + a 2,3,4-saturated fatty acid | intracellular | 6.2.1.3 | MetaCyc_GHTP_3072_MONOMER | -
MNXR62028_i | CoA + 2-methylacetoacetyl-CoA(4-) <-> acetyl-CoA(4-) + propanoyl-CoA | intracellular | 2.3.1.9 | - | -
MNXR35737_i: Acyl-CoA:beta-D-galactoside 6-acetyltransferase | CoA + 6-O-acetyl-beta-D-galactoside <-> acetyl-CoA(4-) + a beta-D-galactoside | intracellular | 2.3.1.18 | MetaCyc_GHTP_1404_MONOMER | -
MNXR61701_i | H2O + a beta-D-galactoside <-> beta-D-galactose + a non galactosylated galactose acceptor | intracellular | 3.2.1.23 | MetaCyc_GHTP_1774_MONOMER | -
MNXR8754_i | beta-D-galactose <-> alpha-D-galactose | intracellular | 5.1.3.3, 5.1.3.- | MetaCyc_GHTP_3133_MONOMER or MetaCyc_GHTP_88_MONOMER or MetaCyc_GHTP_1931_MONOMER | -
MNXR20373_i | H(+) + alpha-D-galactose 1-phosphate(2-) + ADP <-> ATP + alpha-D-galactose | intracellular | 2.7.1.6 | MetaCyc_GHTP_3272_MONOMER | -
MNXR21524_i | stachyose + H2O <-> alpha-D-galactose + raffinose | intracellular | 3.2.1.22 | MetaCyc_GHTP_4295_MONOMER | -
MNXR20123_i | H2O + beta-melibiose <-> beta-D-glucose + alpha-D-galactose | intracellular | 3.2.1.22 | MetaCyc_GHTP_4295_MONOMER | -
MNXR19762_i | beta-D-glucose + a debranched limit dextrin <-> a limit dextrin with short branches + H2O | intracellular | 3.2.1.33 | - | -
MNXR63669_i | limit dextrin <-> a limit dextrin with short branches | intracellular | 2.4.1.25 | MetaCyc_GHTP_3961_MONOMER | -
MNXR39730_i | beta-D-glucose + alpha-maltotetraose <-> alpha-maltotriose + beta-maltose | intracellular | 2.4.1.25 | MetaCyc_GHTP_3961_MONOMER | -
MNXR39720_i | H2O + alpha-maltotriose <-> beta-maltose + alpha-D-glucose | intracellular | 3.2.1.20 | MetaCyc_GHTP_4143_MONOMER | -
MNXR62566_i | linear maltodextrin + alpha-D-glucose <-> linear maltodextrin + beta-maltose | intracellular | 2.4.1.25 | MetaCyc_GHTP_3961_MONOMER | -
MNXR62565_i | starch + H2O <-> D-glucopyranose + linear maltodextrin + beta-maltose | intracellular | 3.2.1.- | MetaCyc_GHTP_138_MONOMER or MetaCyc_GHTP_918_MONOMER or MetaCyc_GHTP_991_MONOMER or MetaCyc_GHTP_998_MONOMER or MetaCyc_GHTP_4143_MONOMER or MetaCyc_GHTP_4204_MONOMER | -
MNXR59286_i: 1,4-alpha-D-Glucan:orthophosphate alpha-D-glucosyltransferase | linear maltodextrin + phosphate <-> linear maltodextrin + alpha-D-glucose 1-phosphate(2-) | intracellular | 2.4.1.1 | MetaCyc_GHTP_1074_MONOMER or MetaCyc_GHTP_2959_MONOMER | -
MNXR61690_i | alpha,alpha-trehalose + linear maltodextrin <-> a maltooligosyl-trehalose | intracellular | 3.2.1.141 | MetaCyc_GHTP_138_MONOMER or MetaCyc_GHTP_918_MONOMER or MetaCyc_GHTP_991_MONOMER or MetaCyc_GHTP_998_MONOMER or MetaCyc_GHTP_4143_MONOMER or MetaCyc_GHTP_4204_MONOMER | -
MNXR61837_i | linear maltodextrin <-> a maltooligosyl-trehalose | intracellular | 5.4.99.15 | - | -
MNXR63227_i | H2O + glycogen <-> linear maltodextrin | intracellular | 3.2.1.68 | MetaCyc_GHTP_4204_MONOMER | -
MNXR63885_i | phosphate + alpha-D-glucose <-> alpha-D-glucose 1-phosphate(2-) + alpha-D-glucose | intracellular | 2.4.1.1 | MetaCyc_GHTP_1074_MONOMER or MetaCyc_GHTP_2959_MONOMER | -
MNXR61970_i | alpha-D-glucose <-> glycogen | intracellular | 2.4.1.18 | MetaCyc_GHTP_137_MONOMER | -
MNXR61973_i | limit dextrin + alpha-D-glucose 1-phosphate(2-) <-> glycogen + phosphate | intracellular | 2.4.1.1 | MetaCyc_GHTP_1074_MONOMER or MetaCyc_GHTP_2959_MONOMER | -
MNXR37145_i | alpha-maltotetraose + alpha-D-glucose 1-phosphate(2-) <-> glycogen + phosphate | intracellular | 2.4.1.1 | MetaCyc_GHTP_1074_MONOMER or MetaCyc_GHTP_2959_MONOMER | -
MNXR22483_i | a long-linear glucan + alpha-D-glucose <-> a short glucan | intracellular | 2.4.1.25 | MetaCyc_GHTP_3961_MONOMER | -
MNXR22480_i | H2O + a long-linear glucan <-> a short glucan | intracellular | 3.2.1.1 | MetaCyc_GHTP_138_MONOMER or MetaCyc_GHTP_918_MONOMER or MetaCyc_GHTP_991_MONOMER or MetaCyc_GHTP_998_MONOMER or MetaCyc_GHTP_4143_MONOMER or MetaCyc_GHTP_4204_MONOMER | -
MNXR14470_i | H2O + nigerose <-> 2 alpha-D-glucose | intracellular | 3.2.1.-, 3.2.1.20, 3.2.1.3 | MetaCyc_GHTP_11_MONOMER or MetaCyc_GHTP_73_MONOMER or MetaCyc_GHTP_74_MONOMER or MetaCyc_GHTP_339_MONOMER or MetaCyc_GHTP_353_MONOMER or MetaCyc_GHTP_494_MONOMER or MetaCyc_GHTP_974_MONOMER or MetaCyc_GHTP_1022_MONOMER or MetaCyc_GHTP_1234_MONOMER or MetaCyc_GHTP_1239_MONOMER or MetaCyc_GHTP_1255_MONOMER or MetaCyc_GHTP_1300_MONOMER or MetaCyc_GHTP_1310_MONOMER or MetaCyc_GHTP_1477_MONOMER or MetaCyc_GHTP_1592_MONOMER or MetaCyc_GHTP_1863_MONOMER or MetaCyc_GHTP_2114_MONOMER or MetaCyc_GHTP_2632_MONOMER or MetaCyc_GHTP_3024_MONOMER or MetaCyc_GHTP_3028_MONOMER or MetaCyc_GHTP_3062_MONOMER or MetaCyc_GHTP_3275_MONOMER or MetaCyc_GHTP_3372_MONOMER or MetaCyc_GHTP_3435_MONOMER or MetaCyc_GHTP_3681_MONOMER or MetaCyc_GHTP_3871_MONOMER or MetaCyc_GHTP_4239_MONOMER or MetaCyc_GHTP_4292_MONOMER | -
MNXR61972_i | ADP + alpha-D-glucose <-> ADP-D-glucose + alpha-D-glucose | intracellular | 2.4.1.21 | MetaCyc_GHTP_3293_MONOMER | -
MNXR61734_i | H2O + alpha-D-glucose <-> alpha-maltohexaose + alpha-D-glucose | intracellular | 3.2.1.1, 3.2.1.98 | MetaCyc_GHTP_138_MONOMER or MetaCyc_GHTP_918_MONOMER or MetaCyc_GHTP_991_MONOMER or MetaCyc_GHTP_998_MONOMER or MetaCyc_GHTP_4143_MONOMER or MetaCyc_GHTP_4204_MONOMER | -
MNXR61869_i | H2O + alpha-D-glucose <-> alpha-maltopentaose + alpha-D-glucose | intracellular | 3.2.1.1 | MetaCyc_GHTP_138_MONOMER or MetaCyc_GHTP_918_MONOMER or MetaCyc_GHTP_991_MONOMER or MetaCyc_GHTP_998_MONOMER or MetaCyc_GHTP_4143_MONOMER or MetaCyc_GHTP_4204_MONOMER | -
MNXR37839_i | alpha-D-glucose 1-phosphate(2-) <-> a debranched limit dextrin + phosphate | intracellular | 2.4.1.1 | MetaCyc_GHTP_1074_MONOMER or MetaCyc_GHTP_2959_MONOMER | -
MNXR63884_i | H2O + limit dextrin <-> alpha-maltotetraose + a debranched limit dextrin | intracellular | 3.2.1.33 | MetaCyc_GHTP_4204_MONOMER | -
MNXR39737_i | alpha-maltotriose + alpha-D-glucose 1-phosphate(2-) <-> alpha-maltotetraose + phosphate | intracellular | 2.4.1.1 | MetaCyc_GHTP_1074_MONOMER or MetaCyc_GHTP_2959_MONOMER | -
MNXR37560_i | a linear malto-oligosaccharide + phosphate <-> a linear malto-oligosaccharide + alpha-D-glucose 1-phosphate(2-) | intracellular | 2.4.1.1 | MetaCyc_GHTP_1074_MONOMER or MetaCyc_GHTP_2959_MONOMER | -
MNXR37629_i | a long-linear glucan + phosphate <-> a long-linear glucan + alpha-D-glucose 1-phosphate(2-) | intracellular | 2.4.1.1 | MetaCyc_GHTP_1074_MONOMER or MetaCyc_GHTP_2959_MONOMER | -
MNXR37313_i | beta-D-glucose 1-phosphate(2-) <-> alpha-D-glucose 1-phosphate(2-) | intracellular | - | - | -
MNXR61672_i | starch + H2O <-> glucose + beta-maltose | intracellular | 3.2.1.1 | MetaCyc_GHTP_138_MONOMER or MetaCyc_GHTP_918_MONOMER or MetaCyc_GHTP_991_MONOMER or MetaCyc_GHTP_998_MONOMER or MetaCyc_GHTP_4143_MONOMER or MetaCyc_GHTP_4204_MONOMER | -
MNXR62592_i | alpha-maltotriose + glucan <-> D-glucopyranose + glucan | intracellular | 2.4.1.25 | MetaCyc_GHTP_3961_MONOMER | -
MNXR63103_i | H2O + linustatin <-> beta-D-glucose + linamarin | intracellular | 3.2.1.21 | MetaCyc_GHTP_3935_MONOMER | -
MNXR63102_i | H2O + (R)-4-hydroxymandelonitrile beta-D-glucoside <-> beta-D-glucose + hydrogen cyanide + 4-hydroxybenzaldehyde | intracellular | 3.2.1.21 | MetaCyc_GHTP_3935_MONOMER | -
MNXR10073_i: cellobiose glucohydrolase | 2 beta-D-glucose <-> beta-cellobiose + H2O | intracellular | 3.2.1.108, 3.2.1.21, 3.2.1.74 | MetaCyc_GHTP_3935_MONOMER | -
MNXR49061_i | beta-D-glucose + a non glucosylated glucose acceptor <-> beta-D-glucoside + H2O | intracellular | 3.2.1.21 | MetaCyc_GHTP_3935_MONOMER | -
MNXR23025_i | H2O + cis-beta-D-glucosyl-2-hydroxycinnamate <-> beta-D-glucose + cis-2-coumarate | intracellular | 3.2.1.21 | MetaCyc_GHTP_3935_MONOMER | -
MNXR63104_i | H2O + neolinustatin <-> beta-D-glucose + lotaustralin | intracellular | 3.2.1.21 | MetaCyc_GHTP_3935_MONOMER | -
MNXR61839_i | H2O + 6-phosphonato-beta-D-glucosyl-(1->4)-D-glucose(2-) <-> beta-D-glucose + beta-D-glucose 6-phosphate(2-) | intracellular | 3.2.1.86 | MetaCyc_GHTP_460_MONOMER or MetaCyc_GHTP_497_MONOMER | -
MNXR24841_i | H2O + alpha,alpha-trehalose 6-phosphate(2-) <-> beta-D-glucose + beta-D-glucose 6-phosphate(2-) | intracellular | 3.2.1.93 | MetaCyc_GHTP_3428_MONOMER | -
MNXR61892_i | H2O + alpha-lactose <-> beta-D-glucose + beta-D-galactose | intracellular | 3.2.1.108, 3.2.1.23 | MetaCyc_GHTP_1774_MONOMER | -
MNXR59713_i: 3-Ketolactose galactohydrolase | H2O + 3'-ketolactose <-> beta-D-glucose + 3-keto-beta-D-galactose | intracellular | 3.2.1.23 | MetaCyc_GHTP_1774_MONOMER | -
MNXR22116_i | H2O + XXLG xyloglucan oligosaccharide <-> beta-D-galactose + XXXG xyloglucan oligosaccharide | intracellular | 3.2.1.23 | MetaCyc_GHTP_1774_MONOMER | -
MNXR22118_i | 2 H2O + XLLG xyloglucan oligosaccharide <-> 2 beta-D-galactose + XXXG xyloglucan oligosaccharide | intracellular | 3.2.1.23 | MetaCyc_GHTP_1774_MONOMER | -
MNXR22117_i | H2O + XLXG xyloglucan oligosaccharide <-> beta-D-galactose + XXXG xyloglucan oligosaccharide | intracellular | 3.2.1.23 | MetaCyc_GHTP_1774_MONOMER | -
MNXR63976_i | H2O + methyl β-D-glucoside 6-phosphate <-> methanol + beta-D-glucose 6-phosphate(2-) | intracellular | 3.2.1.86 | MetaCyc_GHTP_460_MONOMER or MetaCyc_GHTP_497_MONOMER | -
MNXR7792_i: Acetyl-CoA:chloramphenicol O3-acetyltransferase | CoA + chloramphenicol 3-acetate <-> acetyl-CoA(4-) + chloramphenicol | intracellular | 2.3.1.28 | MetaCyc_GHTP_2928_MONOMER or MetaCyc_GHTP_2765_MONOMER | -
MNXR22800_i | 2 a biotinylated [BCCP monomer] <-> a biotinylated [BCCP dimer] | intracellular | - | - | -
MNXR62044_i | H2O + N-acetyl-alpha-D-mannosamine + phosphoenolpyruvate <-> phosphate + N-acetylneuraminate | intracellular | 2.5.1.56 | MetaCyc_GHTP_2983_MONOMER | -
MNXR61854_i | pyruvate + N-acetyl-alpha-D-mannosamine <-> N-acetylneuraminate | intracellular | 4.1.3.3 | - | -
MNXR63849_i | H(+) + diphosphate(3-) + CMP-N-acetyl-beta-neuraminate <-> CTP(3-) + N-acetylneuraminate | intracellular | 2.7.7.43 | MetaCyc_GHTP_2985_MONOMER | -
MNXR9881_i | 2 H2O + CTP(3-) <-> H(+) + 2 H(+) + CMP + 2 phosphate | intracellular | 3.6.1.5 | - | -
MNXR63932_i | H(+) + a 1,2-diacylglycerol-3-phosphate + CTP(3-) <-> diphosphate(3-) + a CDP-2,3,4-saturated-diacylglycerol | intracellular | 2.7.7.41 | MetaCyc_GHTP_1911_MONOMER | -
MNXR63860_i | H(+) + MoO2-molybdopterin cofactor + GTP <-> diphosphate(3-) + Mo(VI)-molybdopterin guanine dinucleotide | intracellular | 2.7.7.77 | MetaCyc_GHTP_1092_MONOMER | -
MNXR14612_i | diphosphate(3-) + RNA <-> RNA + ribonucleoside triphosphate | intracellular | 2.7.7.48, 2.7.7.6 | MetaCyc_GHTP_3818_MONOMER or MetaCyc_GHTP_3864_MONOMER or MetaCyc_GHTP_3865_MONOMER | -
MNXR61660_i | RNA + H2O <-> a 3' phosphooligonucleotide + nucleoside 3'-phosphate | intracellular | 3.1.27.1, 3.1.27.5 | MetaCyc_GHTP_649_MONOMER or MetaCyc_GHTP_1944_MONOMER | -
MNXR17217_i | RNA + ribonucleoside diphosphate <-> RNA + phosphate | intracellular | 2.7.7.56, 2.7.7.8 | MetaCyc_GHTP_3105_MONOMER | -
MNXR8314_i: ATP:nucleoside-diphosphate phosphotransferase | H(+) + ATP + ribonucleoside diphosphate <-> ribonucleoside triphosphate + ADP | intracellular | 2.7.4.6 | MetaCyc_GHTP_1179_MONOMER | -
MNXR7456_i: 2'-Deoxyribonucleoside triphosphate:oxydized-thioredoxin 2'-oxidoreductase | thioredoxin + ribonucleoside triphosphate <-> thioredoxin disulfide + H2O + 2'-deoxyribonucleoside triphosphate | intracellular | 1.17.4.2 | MetaCyc_GHTP_1688_MONOMER or MetaCyc_GHTP_2382_MONOMER | -
MNXR59141_i: Deoxynucleoside triphosphate:DNA deoxynucleotidyltransferase | 2'-deoxyribonucleoside triphosphate + DNA <-> diphosphate(3-) + DNA | intracellular | 2.7.7.31, 2.7.7.49, 2.7.7.7 | MetaCyc_GHTP_186_MONOMER or MetaCyc_GHTP_885_MONOMER or MetaCyc_GHTP_1915_MONOMER or MetaCyc_GHTP_1942_MONOMER or MetaCyc_GHTP_2_MONOMER or MetaCyc_GHTP_369_MONOMER or MetaCyc_GHTP_1135_MONOMER or MetaCyc_GHTP_1369_MONOMER or MetaCyc_GHTP_2353_MONOMER or MetaCyc_GHTP_3129_MONOMER | -
MNXR61646_i | H2O + DNA <-> a double stranded DNA with 5'-terminal phosphate | intracellular | 3.1.21.4, 3.1.21.5 | MetaCyc_GHTP_1230_MONOMER or MetaCyc_GHTP_2587_MONOMER | -
MNXR61655_i | H2O + a RNA-DNA hybrid <-> DNA + a nucleoside monophosphate | intracellular | 3.1.26.4 | MetaCyc_GHTP_2135_MONOMER or MetaCyc_GHTP_2161_MONOMER | -
RXN0-7023 | RNase R degradation substrate RNA: + H2O <-> a nucleoside monophosphate + a diribonucleotide: | intracellular | - | MetaCyc_GHTP_2272_MONOMER | -
MNXR61637_i | H2O + single-stranded DNA <-> a single-stranded oligodeoxyribonucleotide + a nucleoside monophosphate | intracellular | 3.1.11.6 | MetaCyc_GHTP_3306_MONOMER or MetaCyc_GHTP_3307_MONOMER | -
MNXR36848_i | a nucleoside monophosphate <-> RNase II degradation substrate mRNA | intracellular | 3.1.13.1 | MetaCyc_GHTP_649_MONOMER or MetaCyc_GHTP_1944_MONOMER | -
MNXR37998_i | a tRNA precursor with a 5' extension and a long 3' trailer <-> a tRNA precursor with a 5' extension and a short 3' extension + a nucleoside monophosphate | intracellular | 3.1.13.1 | MetaCyc_GHTP_649_MONOMER or MetaCyc_GHTP_1944_MONOMER | -
MNXR19665_i | a tRNA precursor with a 5' extension and a short 3' extension <-> a single-stranded RNA + a tRNA precursor with a short 3' extension | intracellular | 3.1.26.5 | MetaCyc_GHTP_649_MONOMER or MetaCyc_GHTP_1944_MONOMER or MetaCyc_GHTP_4385_MONOMER | -
MNXR19663_i | RNase III mRNA processing substrate <-> RNase III processing product mRNA + 2 a single-stranded RNA | intracellular | 3.1.26.3 | MetaCyc_GHTP_649_MONOMER or MetaCyc_GHTP_1345_MONOMER or MetaCyc_GHTP_1944_MONOMER or MetaCyc_GHTP_1978_MONOMER | -
MNXR19661_i | RNase E degradation substrate mRNA <-> a single-stranded RNA | intracellular | 3.1.26.12 | MetaCyc_GHTP_649_MONOMER or MetaCyc_GHTP_1944_MONOMER | -
MNXR24321_i | RNase E mRNA processing substrate <-> RNase E processing product mRNA + a single-stranded RNA | intracellular | 3.1.26.12 | MetaCyc_GHTP_649_MONOMER or MetaCyc_GHTP_1944_MONOMER | -
MNXR24322_i | 5S rRNA + 2 a single-stranded RNA <-> 9S rRNA | intracellular | 3.1.26.12 | MetaCyc_GHTP_649_MONOMER or MetaCyc_GHTP_1944_MONOMER | -
MNXR24308_i | a tRNA precursor with a 5' extension <-> a single-stranded RNA + an uncharged tRNA | intracellular | 3.1.26.5 | MetaCyc_GHTP_649_MONOMER or MetaCyc_GHTP_1944_MONOMER | -
MNXR24323_i | RNase G degradation substrate mRNA <-> 2 a single-stranded RNA | intracellular | 3.1.26.12 | MetaCyc_GHTP_649_MONOMER or MetaCyc_GHTP_1944_MONOMER | -
MNXR38002_i | a tRNA precursor with a short 3' extension <-> an uncharged tRNA + a nucleoside monophosphate | intracellular | 3.1.13.5 | - | -
MNXR38000_i | ribonucleoside diphosphate + an uncharged tRNA <-> a tRNA precursor with a short 3' extension + phosphate | intracellular | 2.7.7.56 | - | -
MNXR36394_i: 5'-ribonucleotide phosphohydrolase | H2O + a nucleoside monophosphate <-> ribonucleoside + phosphate | intracellular | 3.1.3.31, 3.1.3.5 | MetaCyc_GHTP_286_MONOMER or MetaCyc_GHTP_2957_MONOMER or MetaCyc_GHTP_3670_MONOMER | -
MNXR38001_i | a tRNA precursor with a 5' extension and a short 3' extension <-> a tRNA precursor with a 5' extension + a nucleoside monophosphate | intracellular | 3.1.13.5 | - | -
MNXR37999_i | ribonucleoside diphosphate + a tRNA precursor with a 5' extension <-> a tRNA precursor with a 5' extension and a short 3' extension + phosphate | intracellular | 2.7.7.56 | - | -
MNXR24313_i | a polycistronic tRNA precursor <-> a tRNA precursor with a 5' extension and a short 3' extension + a polycistronic tRNA precursor | intracellular | 3.1.26.12 | MetaCyc_GHTP_649_MONOMER or MetaCyc_GHTP_1944_MONOMER | -
MNXR24306_i | a polycistronic tRNA precursor <-> a polycistronic tRNA precursor + a tRNA precursor with a 5' extension and a long 3' trailer | intracellular | 3.1.26.12 | MetaCyc_GHTP_649_MONOMER or MetaCyc_GHTP_1944_MONOMER | -
MNXR37944_i | a tRNA precursor with a 5' extension and a long 3' trailer <-> a tRNA precursor with a 5' extension + a nucleoside monophosphate | intracellular | 3.1.13.1 | MetaCyc_GHTP_649_MONOMER | -
MNXR62054_i | H2O + a dinucleotide (nucleic acid) <-> 2 H(+) + 2 a nucleoside monophosphate | intracellular | 3.6.1.9 | MetaCyc_GHTP_2388_MONOMER or MetaCyc_GHTP_2759_MONOMER | -
MNXR36946_i | H2O + ribonucleoside triphosphate <-> H(+) + diphosphate(3-) + a nucleoside monophosphate | intracellular | 3.6.1.19 | MetaCyc_GHTP_4153_MONOMER | -
MNXR63945_i | H(+) + diphosphate(3-) + GTP <-> H(+) + guanosine 3'-diphosphate 5'-triphosphate + H2O | intracellular | 3.1.7.2 | MetaCyc_GHTP_3675_MONOMER | -
MNXR63935_i | Dimethylallyl diphosphate + polynucleotide <-> diphosphate(3-) + a tRNA containing N6-dimethylallyladenosine | intracellular | 2.5.1.75 | MetaCyc_GHTP_2108_MONOMER | -
MNXR62383_i | Geranylgeranyl diphosphate + 3 Isopentenyl diphosphate <-> 3 diphosphate(3-) + all-trans-Heptaprenyl diphosphate | intracellular | 2.5.1.- | MetaCyc_GHTP_2206_MONOMER | -
MNXR63715_i | 4-hydroxybenzoate + all-trans-Heptaprenyl diphosphate <-> diphosphate(3-) + 3-heptaprenyl-4-hydroxybenzoate | intracellular | 2.5.1.39 | MetaCyc_GHTP_4340_MONOMER | -
MNXR4373_i: diphosphate phosphohydrolase | H(+) + 2 phosphate <-> diphosphate(3-) + H2O | intracellular | 3.6.1.1 | MetaCyc_GHTP_96_MONOMER or MetaCyc_GHTP_1187_MONOMER or MetaCyc_GHTP_1964_MONOMER | -
MNXR56197_i | H(+) + diphosphate(3-) + 3-decaprenyl-4-hydroxybenzoate <-> 4-hydroxybenzoate + all-trans-decaprenyl diphosphate | intracellular | 2.5.1.39 | MetaCyc_GHTP_4340_MONOMER | -
MNXR21421_i | 4-hydroxybenzoate + a polyisoprenyl diphosphate <-> diphosphate(3-) + a 4-hydroxy-3-polyprenylbenzoate | intracellular | 2.5.1.39 | MetaCyc_GHTP_4340_MONOMER | -
MNXR62071_i | ATP + messenger RNA <-> diphosphate(3-) + messenger RNA | intracellular | 2.7.7.19 | MetaCyc_GHTP_412_MONOMER | -
MNXR24304_i | diphosphate(3-) + AMP + MONOMER0-4166 + phosphate <-> carbamoyl phosphate(2-) + EG10487-MONOMER + ATP | intracellular | 2.1.3.- | MetaCyc_GHTP_2676_MONOMER | -
MNXR20176_i | a biotinylated [BCCP monomer] + diphosphate(3-) + AMP <-> a [biotin-carboxyl-carrier protein monomer] + ATP + biotin | intracellular | 6.3.4.15 | MetaCyc_GHTP_2555_MONOMER | -
MNXR63196_i | 2 H(+) + diphosphate(3-) + AMP + a [tRNAIle2]-2-lysidine34 <-> a [tRNAIle2]-cytidine34 + ATP + L-lysinium(1+) | intracellular | 6.3.4.19 | MetaCyc_GHTP_4146_MONOMER | -
MNXR8828_i: GTP:GTP guanylyltransferase | 2 diphosphate(3-) + c-di-GMP(2-) <-> 2 GTP | intracellular | 2.7.7.65 | MetaCyc_GHTP_1094_MONOMER or MetaCyc_GHTP_1858_MONOMER or MetaCyc_GHTP_1919_MONOMER or MetaCyc_GHTP_2335_MONOMER or MetaCyc_GHTP_2432_MONOMER or MetaCyc_GHTP_2606_MONOMER or MetaCyc_GHTP_2822_MONOMER or MetaCyc_GHTP_2824_MONOMER or MetaCyc_GHTP_2954_MONOMER or MetaCyc_GHTP_3266_MONOMER or MetaCyc_GHTP_3311_MONOMER or MetaCyc_GHTP_3958_MONOMER or MetaCyc_GHTP_3981_MONOMER or MetaCyc_GHTP_3985_MONOMER or MetaCyc_GHTP_3990_MONOMER or MetaCyc_GHTP_4130_MONOMER | -
MNXR57146_i: CTP:N-acylneuraminate cytidylyltransferase | diphosphate(3-) + CMP-N-acyl-beta-neuraminate <-> N-acylneuraminate + CTP(3-) | intracellular | 2.7.7.43 | MetaCyc_GHTP_2985_MONOMER | -
MNXR61738_i | DNA + an alkylated nucleobase <-> an alkylated DNA + H2O | intracellular | 3.2.2.21 | MetaCyc_GHTP_2693_MONOMER | -
MNXR7457_i: 2'-Deoxyribonucleoside diphosphate:oxidized-thioredoxin 2'-oxidoreductase | thioredoxin + ribonucleoside diphosphate <-> thioredoxin disulfide + H2O + 2'-deoxyribonucleoside diphosphate | intracellular | 1.17.4.1 | MetaCyc_GHTP_1687_MONOMER or MetaCyc_GHTP_1688_MONOMER | -
MNXR64198_i | thioredoxin <-> thioredoxin disulfide + 2 e(-) | intracellular | - | - | -
MNXR63596_i | thioredoxin + a protein-L-methionine-(S)-S-oxide <-> thioredoxin disulfide + H2O + L-methionine zwitterion | intracellular | 1.8.4.11 | MetaCyc_GHTP_2691_MONOMER | -
MNXR61744_i | H2O + a protein with N-terminal methionine <-> L-methionine zwitterion + a peptide | intracellular | 3.4.11.18 | MetaCyc_GHTP_1125_MONOMER or MetaCyc_GHTP_3825_MONOMER | -
MNXR61742_i | protein polypeptide chain <-> a peptide | intracellular | 3.4.11.15, 3.4.11.20, 3.4.11.21, 3.4.11.3, 3.4.11.6, 3.4.18.1, 3.4.21.-, 3.4.21.1, 3.4.21.10, 3.4.21.100, 3.4.21.102, 3.4.21.103, 3.4.21.106, 3.4.21.107, 3.4.21.108, 3.4.21.109, 3.4.21.112, 3.4.21.117, 3.4.21.118, 3.4.21.12, 3.4.21.19, 3.4.21.2, 3.4.21.20, 3.4.21.25, 3.4.21.26, 3.4.21.3, 3.4.21.34, 3.4.21.35, 3.4.21.36, 3.4.21.37, 3.4.21.39, 3.4.21.4, 3.4.21.48, 3.4.21.49, 3.4.21.50, 3.4.21.53, 3.4.21.57, 3.4.21.59, 3.4.21.61, 3.4.21.62, 3.4.21.63, 3.4.21.64, 3.4.21.65, 3.4.21.66, 3.4.21.67, 3.4.21.70, 3.4.21.71, 3.4.21.76, 3.4.21.78, 3.4.21.79, 3.4.21.80, 3.4.21.81, 3.4.21.82, 3.4.21.90, 3.4.21.91, 3.4.21.92, 3.4.21.93, 3.4.21.94, 3.4.21.96, 3.4.21.97, 3.4.21.99, 3.4.22.1, 3.4.22.10, 3.4.22.15, 3.4.22.16, 3.4.22.2, 3.4.22.25, 3.4.22.27, 3.4.22.3, 3.4.22.30, 3.4.22.31, 3.4.22.32, 3.4.22.33, 3.4.22.34, 3.4.22.35, 3.4.22.37, 3.4.22.38, 3.4.22.39, 3.4.22.41, 3.4.22.42, 3.4.22.43, 3.4.22.44, 3.4.22.46, 3.4.22.47, 3.4.22.48, 3.4.22.50, 3.4.22.51, 3.4.22.52, 3.4.22.6, 3.4.22.67, 3.4.22.7, 3.4.22.8, 3.4.23.1, 3.4.23.12, 3.4.23.16, 3.4.23.18, 3.4.23.19, 3.4.23.2, 3.4.23.20, 3.4.23.21, 3.4.23.22, 3.4.23.23, 3.4.23.24, 3.4.23.25, 3.4.23.26, 3.4.23.28, 3.4.23.29, 3.4.23.3, 3.4.23.30, 3.4.23.31, 3.4.23.32, 3.4.23.34, 3.4.23.40, 3.4.23.41, 3.4.23.42, 3.4.23.44, 3.4.23.47, 3.4.23.49, 3.4.23.5, 3.4.24.1, 3.4.24.11, 3.4.24.12, 3.4.24.15, 3.4.24.17, 3.4.24.18, 3.4.24.20, 3.4.24.21, 3.4.24.22, 3.4.24.23, 3.4.24.24, 3.4.24.25, 3.4.24.26, 3.4.24.27, 3.4.24.28, 3.4.24.29, 3.4.24.30, 3.4.24.31, 3.4.24.33, 3.4.24.34, 3.4.24.35, 3.4.24.36, 3.4.24.37, 3.4.24.38, 3.4.24.39, 3.4.24.40, 3.4.24.41, 3.4.24.42, 3.4.24.43, 3.4.24.44, 3.4.24.45, 3.4.24.46, 3.4.24.47, 3.4.24.48, 3.4.24.49, 3.4.24.50, 3.4.24.51, 3.4.24.52, 3.4.24.53, 3.4.24.54, 3.4.24.6, 3.4.24.60, 3.4.24.61, 3.4.24.62, 3.4.24.63, 3.4.24.65, 3.4.24.66, 3.4.24.67, 3.4.24.69, 3.4.24.72, 3.4.24.73, 3.4.24.74, 3.4.24.78, 3.4.24.81, 3.4.24.83, 3.4.24.85, 3.4.25.1, 5.3.4.1 | MetaCyc_GHTP_528_MONOMER or MetaCyc_GHTP_2430_MONOMER or MetaCyc_GHTP_920_MONOMER or MetaCyc_GHTP_3285_MONOMER or MetaCyc_GHTP_2428_MONOMER or MetaCyc_GHTP_2622_MONOMER | -
MNXR61739_i | H2O + a peptide <-> an L-amino acid + a peptide | intracellular | 3.4.11.1, 3.4.11.14, 3.4.11.16, 3.4.11.9, 3.4.16.5, 3.4.17.1, 3.4.17.18, 3.4.17.19 | MetaCyc_GHTP_2288_MONOMER | -
MNXR61750_i | dipeptide <-> 2 an L-amino acid | intracellular | 3.4.13.19 | MetaCyc_GHTP_2211_MONOMER | -
MNXR61746_i | H2O + tripeptide <-> an L-amino acid + dipeptide | intracellular | 3.4.11.4 | MetaCyc_GHTP_2043_MONOMER | -
MNXR61813_i | big endothelin <-> endothelin 1 + a peptide | intracellular | 3.4.24.71 | MetaCyc_GHTP_1007_MONOMER | -
MNXR61786_i | H2O + a peptide with a leader sequence <-> a leader sequence + a peptide | intracellular | 3.4.21.89 | MetaCyc_GHTP_2163_MONOMER or MetaCyc_GHTP_3969_MONOMER | -
MNXR61809_i | H2O + a O-sialoglycoprotein <-> a peptide | intracellular | 3.4.24.57 | MetaCyc_GHTP_650_MONOMER | -
MNXR61806_i | H2O + peptidoglycan <-> N-acetylmuramate + a peptide | intracellular | 3.4.24.32, 3.5.1.28 | MetaCyc_GHTP_910_MONOMER or MetaCyc_GHTP_3160_MONOMER | -
MNXR6657_i: NTP phosphohydrolase | H2O + ribonucleoside triphosphate <-> 2 H(+) + ribonucleoside diphosphate + phosphate | intracellular | 3.6.1.15, 3.6.4.13 | MetaCyc_GHTP_731_MONOMER | -
MNXR61613_i | pyruvate + 3'-phospho-L-histidine <-> a [protein]-L-histidine + phosphoenolpyruvate | intracellular | 2.7.3.9 | MetaCyc_GHTP_1297_MONOMER | -
MNXR61950_i | H2O + a [protein]-L-histidine + D-fructofuranose 1-phosphate(2-) <-> keto-D-fructose + 3'-phospho-L-histidine | intracellular | 2.7.1.69 | MetaCyc_GHTP_7_MONOMER or MetaCyc_GHTP_9_MONOMER or MetaCyc_GHTP_101_MONOMER or MetaCyc_GHTP_223_MONOMER or MetaCyc_GHTP_456_MONOMER or MetaCyc_GHTP_459_MONOMER or MetaCyc_GHTP_496_MONOMER or MetaCyc_GHTP_1254_MONOMER or MetaCyc_GHTP_1279_MONOMER or MetaCyc_GHTP_1561_MONOMER or MetaCyc_GHTP_1564_MONOMER or MetaCyc_GHTP_2115_MONOMER or MetaCyc_GHTP_2627_MONOMER or MetaCyc_GHTP_2631_MONOMER or MetaCyc_GHTP_3088_MONOMER or MetaCyc_GHTP_3429_MONOMER or MetaCyc_GHTP_3714_MONOMER or MetaCyc_GHTP_3716_MONOMER or MetaCyc_GHTP_3855_MONOMER or MetaCyc_GHTP_4055_MONOMER or MetaCyc_GHTP_4056_MONOMER or MetaCyc_GHTP_4057_MONOMER or MetaCyc_GHTP_4111_MONOMER | -